Organism: Pseudomonas nitroreducens HBP1
Category: Metabolite Pathway / Metabolic
Propagated by homology from SMP0000833

Summary
Asparagine is an amino acid used in protein synthesis, specifically the biosynthesis of glycoproteins. In E.coli, L-asparagine can be synthesized from L-aspartic acid by either utilizing asparagine synthetase B with L-glutamine or ammonia. Both reactions are driven by ATP however the reaction with ammonia utilizes both asparagine synthetase B and aspartate-ammonia ligase.

Pathway: Asparagine Biosynthesis (SMP0395112)